MetaCyc:dTDP-beta-L-rhamnose biosynthesis in an organism or community that the file does not name
Subsystem of Model Exported from COBRA Toolbox (emilpaulitz/PCM), a genome-scale metabolic model of an organism or community that the file does not name. It holds 4 reactions and 8 genes.

- beta-D-glucose 6-phosphate <-> Glucose 1-phosphate in the chloroplast. Phosphoglucomutase (EC 5.4.2.2), encoded by LOC119985679 or lcl_NC_052236.1_prot_XP_038701706.1_1216 or lcl_NC_052244.1_prot_XP_038721369.1_1081 or lcl_NC_052250.1_prot_XP_038685927.1_1330 or lcl_NC_052250.1_prot_XP_038685928.1_1329.
- 2 H+, proton + Glucose 1-phosphate <-> D-Glucose 6-phosphate in the chloroplast. alpha-D-glucose 1,6-phosphomutase (EC 5.4.2.2), encoded by LOC119985679 or lcl_NC_052250.1_prot_XP_038685927.1_1330 or lcl_NC_052250.1_prot_XP_038685928.1_1329.
- dTDP-4-oxo-6-deoxy-D-glucose -> dTDP-4-dehydro-beta-L-rhamnose in the chloroplast. dTDP-4-dehydro-6-deoxy-alpha-D-glucose 3,5-epimerase; (EC 5.1.3.13), encoded by Potri.001G112000 or Potri.003G120000 or Potri.018G008800. Evidence and GPR from Uniprot or BRENDA
- NADPH + H+, proton + dTDP-4-dehydro-beta-L-rhamnose -> NADP+ + dTDP-L-rhamnose in the chloroplast. dTDP-beta-L-rhamnose:NADP+ 4-oxidoreductase; (EC 1.1.1.133), encoded by Potri.001G112000 or Potri.003G120000 or Potri.018G008800. Evidence and GPR from Uniprot or BRENDA